One subsystem of MD2 (SystemsBioinformatics/pub-data), a genome-scale metabolic model of an organism or community that the file does not name: 9 reactions and 9 genes.

1. Enolase, EC 4.2.1.11
   D-Glycerate 2-phosphate <-> H2O + Phosphoenolpyruvate  (cytosol)
   Genes: BP2386

2. Pyruvate kinase, EC 2.7.1.40
   ADP + H+ + Phosphoenolpyruvate -> ATP + Pyruvate  (cytosol)
   Genes: BP3333

3. Phosphoenolpyruvate synthase, EC 2.7.9.2
   ATP + H2O + Pyruvate -> AMP + 2 H+ + Phosphoenolpyruvate + Phosphate  (cytosol)
   Genes: BP1436

4. Fructose-bisphosphatase, EC 3.1.3.11
   D-Fructose 1,6-bisphosphate + H2O -> D-Fructose 6-phosphate + Phosphate  (cytosol)
   Genes: BP0868

5. Phosphoglycerate mutase, EC 5.4.2.1, 5.4.2.11, 5.4.2.12
   D-Glycerate 2-phosphate <-> 3-Phospho-D-glycerate  (cytosol)
   Genes: BP0607

6. Phosphoglycerate kinase, EC 2.7.2.3
   3-Phospho-D-glycerate + ATP <-> 3-Phospho-D-glyceroyl phosphate + ADP  (cytosol)
   Genes: BP1001

7. Triose-phosphate isomerase, EC 5.3.1.1
   Dihydroxyacetone phosphate <-> Glyceraldehyde 3-phosphate  (cytosol)
   Genes: BP0801

8. 1,4-alpha-glucan branching enzyme (glycogen -> bglycogen), EC 2.4.1.18
   Glycogen -> Branching glycogen  (cytosol)
   Genes: BP1328

9. Glycogen debranching enzyme (bglycogen -> glycogen), EC 2.4.1.18
   Branching glycogen -> Glycogen  (cytosol)
   Genes: BP1327

Subsystem: Glycolysis/Gluconeogenesis